# Sulfur metabolism - Klebsiella pneumoniae 32192
KEGG pathway kpne00920
Organism: Klebsiella pneumoniae 32192 (Prokaryotes > Bacteria > Enterobacteria > Klebsiella)
The steps and any description are KEGG's general ones. This genome's genes are matched to them by orthology.
Class: Metabolism > Energy metabolism

[Assimilatory sulfate reduction, sulfate => H2S (module M00176, complete in this genome)]
1) Sulfate <=> Adenylyl sulfate. ATP + Sulfate <=> Diphosphate + Adenylyl sulfate (R00529, EC 2.7.7.4). Catalysed by sulfate adenylyltransferase subunit 1: cysN (KU54_005520); sulfate adenylyltransferase subunit 2: KU54_005515.
2) Adenylyl sulfate => 3'-Phosphoadenylyl sulfate. ATP + Adenylyl sulfate <=> ADP + 3'-Phosphoadenylyl sulfate (R00509, EC 2.7.1.25). Catalysed by adenylylsulfate kinase: KU54_005525.
3) 3'-Phosphoadenylyl sulfate => Sulfite. Thioredoxin + 3'-Phosphoadenylyl sulfate <=> Thioredoxin disulfide + Sulfite + Adenosine 3',5'-bisphosphate (R02021, EC 1.8.4.8). Catalysed by phosphoadenosine phosphosulfate reductase: KU54_005500.
4) Sulfite <=> Hydrogen sulfide. Hydrogen sulfide + 3 NADP+ + 3 H2O <=> Sulfite + 3 NADPH + 3 H+ (R00858, EC 1.8.1.2). Catalysed by sulfite reductase (NADPH) flavoprotein alpha-component: cysJ (KU54_005490); sulfite reductase (NADPH) hemoprotein beta-component: KU54_005495.

[Cysteine biosynthesis, serine => cysteine (module M00021, complete in this genome)]
1) L-Serine => O-Acetyl-L-serine. L-Serine + Acetyl-CoA <=> O-Acetyl-L-serine + CoA (R00586, EC 2.3.1.30). Catalysed by serine O-acetyltransferase: cysE (KU54_000815).
2) O-Acetyl-L-serine + Hydrogen sulfide => L-Cysteine. O-Acetyl-L-serine + Hydrogen sulfide <=> L-Cysteine + Acetate (R00897, EC 2.5.1.47). Catalysed by cysteine synthase: KU54_020720, KU54_007240.

[Further reactions]
* 3-(Methylthio)propanoate => 3-(Methylthio)propanoyl-CoA. ATP + 3-(Methylthio)propanoate + CoA <=> AMP + Diphosphate + 3-(Methylthio)propanoyl-CoA (R10820, EC 6.2.1.44). Catalysed by 3-(methylthio)propionyl---CoA ligase: KU54_016150.
* 3'-Phosphoadenylyl sulfate => Adenylyl sulfate. 3'-Phosphoadenylyl sulfate + H2O <=> Adenylyl sulfate + Orthophosphate (R00508, EC 3.1.3.7). Catalysed by 3'(2'), 5'-bisphosphate nucleotidase: KU54_024265.
* O-Succinyl-L-homoserine + Hydrogen sulfide => Succinate + L-Homocysteine. O-Succinyl-L-homoserine + Hydrogen sulfide <=> L-Homocysteine + Succinate (R01288, EC 2.5.1.48). Catalysed by cystathionine gamma-synthase: KU54_026345.
* Dimethyl sulfoxide => Dimethyl sulfide. Dimethyl sulfide + Menaquinone + H2O <=> Dimethyl sulfoxide + Menaquinol (R09501, EC 1.8.5.3). Catalysed by anaerobic dimethyl sulfoxide reductase subunit B: KU54_017355, KU54_013760; anaerobic dimethyl sulfoxide reductase subunit C: KU54_017350.
* Thiosulfate => Sulfite. Thiosulfate + Cyanide ion <=> Sulfite + Thiocyanate (R01931, EC 2.8.1.1). Catalysed by thiosulfate/3-mercaptopyruvate sulfurtransferase: sseA (KU54_006780); thiosulfate sulfurtransferase: glpE (KU54_001670).
* L-Homoserine => O-Succinyl-L-homoserine. Succinyl-CoA + L-Homoserine <=> CoA + O-Succinyl-L-homoserine (R01777, EC 2.3.1.46). Catalysed by homoserine O-succinyltransferase/O-acetyltransferase: KU54_025445.
* Taurine => Sulfite. Taurine + 2-Oxoglutarate + Oxygen <=> Sulfite + Aminoacetaldehyde + Succinate + CO2 (R05320, EC 1.14.11.17). Catalysed by taurine dioxygenase: tauD (KU54_021205).
* Alkanesulfonate => Sulfite. Alkanesulfonate + Reduced FMN + Oxygen <=> Aldehyde + FMN + Sulfite + H2O (R07210, EC 1.14.14.5). Catalysed by FMN reductase: KU54_017135; alkanesulfonate monooxygenase: KU54_005330, KU54_017145, KU54_010870.
* Methanesulfonic acid => Sulfite. Methanesulfonic acid + Reduced FMN + Oxygen <=> FMN + Sulfite + H2O + Formaldehyde (R10206, EC 1.14.14.34, 1.14.14.5). Catalysed by FMN reductase: KU54_017135; alkanesulfonate monooxygenase: KU54_005330, KU54_017145, KU54_010870.

[Other genes on the map]
* KU54_007175: thiosulfate transporter subunit [K02048]
* KU54_000525: sulfate transporter subunit [K23163]
* KU54_007180: sulfate/thiosulfate transporter subunit [K02046]
* cysW (KU54_007185): sulfate/thiosulfate transporter permease subunit [K02047]
* KU54_007190: sulfate/thiosulfate transporter subunit [K02045; EC 7.3.2.3]
* tauA (KU54_021220): taurine ABC transporter substrate-binding protein [K15551]
* KU54_021210: taurine transporter subunit [K15552]
* tauB (KU54_021215): taurine transporter ATP-binding subunit [K10831; EC 7.6.2.7]
* KU54_005370: ABC transporter [K15553]
* KU54_017140: alkanesulfonate transporter substrate-binding subunit [K15553]
* KU54_010880: sulfonate ABC transporter substrate-binding protein [K15553]
* KU54_010885: ABC transporter substrate-binding protein [K15553]
* ssuC (KU54_017150): alkanesulfonate transporter permease subunit [K15554]
* KU54_010890: sulfonate ABC transporter permease [K15554]
* ssuB (KU54_017155): aliphatic sulfonates transport ATP-binding subunit [K15555; EC 7.6.2.14]
* KU54_010895: ABC transporter [K15555; EC 7.6.2.14]

[Modules complete in this genome]
* Cysteine biosynthesis, serine => cysteine (M00021)
* Assimilatory sulfate reduction, sulfate => H2S (M00176)
